One subsystem of AGORA2 Escherichia coli 55989, a genome-scale metabolic model of Escherichia coli 55989, version 2.01: 20 reactions and 41 genes.

1. 2-Hydroxy-3-oxoadipate glyoxylate-lyase (carboxylating)
   2-Hydroxy-3-oxoadipate + CO2 <-> 2-Oxoglutarate + glyoxylate + H+  (cytosol)
   Genes: EC55989_RS12935

2. glyoxalate carboligase, EC 4.1.1.47
   2 glyoxylate + H+ -> 2-Hydroxy-3-oxopropanoate + CO2  (cytosol)
   Genes: EC55989_RS02645 or WP_001096878.1

3. hydroxypyruvate isomerase, EC 5.3.1.22
   3-hydroxypyruvate <-> 2-Hydroxy-3-oxopropanoate  (cytosol)
   Genes: EC55989_RS15480 or EC55989_RS02650 or WP_000943556.1

4. tartronate semialdehyde reductase irreversible
   2-Hydroxy-3-oxopropanoate + H+ + NADH -> D-glycerate + NAD+  (cytosol)
   Genes: (WP_000765839.1 or WP_001303675.1 or EC55989_RS18150 or EC55989_RS02655) or (WP_000765839.1 or EC55989_RS02655 or EC55989_RS18150 or WP_001303675.1)

5. Glycerate Kinase, EC 2.7.1.165, 2.7.1.31
   ATP + D-glycerate -> D-Glycerate 2-phosphate + ADP + H+  (cytosol)
   Genes: EC55989_RS13950 or WP_000789751.1 or EC55989_RS09300

6. tartronate semialdehyde reductase, NADP, EC 1.1.1.60
   2-Hydroxy-3-oxopropanoate + H+ + NADPH <-> D-glycerate + NADP+  (cytosol)
   Genes: (WP_000765839.1 or EC55989_RS18150 or WP_001303675.1 or EC55989_RS02655) or (WP_000765839.1 or EC55989_RS02655 or EC55989_RS18150 or WP_001303675.1)

7. Glyoxylate Oxidase
   glyoxylate + H2O + NAD+ -> 2 H+ + NADH + oxalate(2-)  (cytosol)
   Genes: WP_001075711.1 or WP_000183978.1 or WP_000153502.1 or WP_000115944.1

8. Glyoxylate synthase, reversible, EC 2.3.3.9
   CoA + H+ + L-malate <-> Acetyl-CoA + glyoxylate + H2O  (cytosol)
   Genes: 585055.8.3425_45.peg or 585055.8.4525_44.peg

9. Formate Dehydrogenase, EC 1.2.1.2
   Formate + NAD+ -> CO2 + NADH  (cytosol)
   Genes: EC55989_RS08305 or (EC55989_RS08290 or EC55989_RS08295) or EC55989_RS08300 or EC55989_RS08430 or (EC55989_RS22320 or EC55989_RS22315) or EC55989_RS22305 or EC55989_RS22310 or EC55989_RS22325

10. Glycolaldehyde dehydrogenase, EC 1.2.1.21
   glycolaldehyde + H2O + NAD+ <-> glycolate + 2 H+ + NADH  (cytosol)
   Genes: EC55989_RS07995

11. Glycolate oxidase, EC 1.1.3.15
   glycolate + O2 -> glyoxylate + Hydrogen peroxide  (cytosol)
   Genes: WP_000026117.1 or (unknown gene and EC55989_RS17395)

12. Glycolate oxidase, EC 1.1.3.15
   glycolate + Ubiquinone-8 -> glyoxylate + Ubiquinol-8  (cytosol)
   Genes: EC55989_RS17385 and EC55989_RS17390 and EC55989_RS17395

13. Glycolate oxidase, EC 1.1.3.15
   glycolate + Menaquinone 8 -> glyoxylate + Menaquinol 8  (cytosol)
   Genes: EC55989_RS17390 and EC55989_RS17395 and EC55989_RS17385

14. Glycolate oxidase, EC 1.1.3.15
   2-Demethylmenaquinone 8 + glycolate -> 2-Demethylmenaquinol 8 + glyoxylate  (cytosol)
   Genes: EC55989_RS17385 and EC55989_RS17395 and EC55989_RS17390

15. lacaldehyde reductase (S-propane-1,2-diol forming), EC 1.1.1.77
   H+ + (S)-lactaldehyde + NADH <-> (S)-propane-1,2-diol + NAD+  (cytosol)
   Genes: (WP_000013588.1 or EC55989_RS15820) or (WP_000013588.1 or EC55989_RS15820)

16. Phosphoglycolate Phosphatase, EC 3.1.3.18
   2-phosphonatoglycolate(3-) + H2O -> glycolate + phosphate  (cytosol)
   Genes: WP_000032688.1 or EC55989_RS19400

17. (R,R)-tartrate carboxy-lyase (D-glycerate-forming), irreversible
   H+ + L-tartrate -> CO2 + D-glycerate  (cytosol)
   Genes: EC55989_RS10175 and EC55989_RS10175

18. L(+)-tartrate dehydratase, EC 4.2.1.32
   L-tartrate -> H2O + Oxaloacetate  (cytosol)
   Genes: EC55989_RS17830 or EC55989_RS17825

19. tartrate dehydrogenase, EC 1.1.1.93
   NAD+ + L-tartrate <-> H+ + NADH + Oxaloglycolate  (cytosol)
   Genes: (EC55989_RS10175 and EC55989_RS10175) or EC55989_RS10175

20. meso-Tartaric acid:NAD+ oxidoreductase, EC 1.1.1.93
   NAD+ + meso-Tartrate <-> H+ + NADH + Oxaloglycolate  (cytosol)
   Genes: (EC55989_RS10175 and EC55989_RS10175) or EC55989_RS10175

Genes: EC55989_RS12935, EC55989_RS08305, EC55989_RS08290, EC55989_RS08295, EC55989_RS08300, EC55989_RS08430, EC55989_RS22320, EC55989_RS22315, EC55989_RS22305, EC55989_RS22310, EC55989_RS22325, EC55989_RS07995, EC55989_RS02645, WP_001096878.1, WP_001075711.1, WP_000183978.1, WP_000153502.1, WP_000115944.1, 585055.8.3425_45.peg, 585055.8.4525_44.peg, EC55989_RS13950, WP_000789751.1, EC55989_RS09300, WP_000026117.1, EC55989_RS17395, EC55989_RS17385, EC55989_RS17390, EC55989_RS15480, EC55989_RS02650, WP_000943556.1, WP_000013588.1, EC55989_RS15820, WP_000032688.1, EC55989_RS19400, EC55989_RS10175, EC55989_RS17830, EC55989_RS17825, WP_000765839.1, WP_001303675.1, EC55989_RS18150, EC55989_RS02655

Subsystem: Glyoxylate and dicarboxylate metabolism